Limonene and pinene degradation in an organism or community that the file does not name
Subsystem of Shewanella_SEED_model (YongNie-PKU/GSMM-models), a genome-scale metabolic model of an organism or community that the file does not name. It holds 3 reactions and 2 genes.
The model file names no subsystems; reactions are grouped by the subsystem or pathway that their identifiers have in BiGG, VMH, KEGG or MetaCyc, so a group may be only a fragment of its pathway.

1. trans-2-Methyl-5-isopropylhexa-2,5-dienal dehydrogenase (rxn04271_c0), EC 1.2.1.-
   H2O + NAD + trans-2-Methyl-5-isopropylhexa-2,5-dienal <-> NADH + 2 H+ + trans-2-Methyl-5-isopropylhexa-2,5-dienoic acid  (cytosol_0)
   Genes: ABI38502.1

2. cis-2-Methyl-5-isopropylhexa-2,5-dienal dehydrogenase (rxn04270_c0), EC 1.2.1.-
   H2O + NAD + cis-2-Methyl-5-isopropylhexa-2,5-dienal <-> NADH + 2 H+ + cis-2-Methyl-5-isopropylhexa-2,5-dienoic acid  (cytosol_0)
   Genes: ABI38502.1

3. 3-Isopropylbut-3-enoyl-CoA thioesterase (rxn04278_c0), EC 3.1.2.-
   H2O + 3-Isopropylbut-3-enoyl-CoA <-> CoA + 2 H+ + 3-Isopropylbut-3-enoic acid  (cytosol_0)
   Genes: ABI38861.1

Genes: ABI38502.1, ABI38861.1